Fatty acid degradation in Cryptococcus neoformans var. neoformans serotype D (strain JEC21 / ATCC MYA-565)
Subsystem of Path2Models BMID000000140372, a genome-scale metabolic model of Cryptococcus neoformans var. neoformans serotype D (strain JEC21 / ATCC MYA-565). It holds 32 reactions and 23 genes.
The model assigns no subsystems; reactions are grouped by the KEGG pathway of their KEGG reaction, so a group may be only a fragment of its pathway. Arrows are two-way because the pipeline did not curate directions.

- H2O + trans-dec-2-enoyl-CoA <-> (S)-3-hydroxydecanoyl-CoA in the intracellular. (S)-Hydroxydecanoyl-CoA hydro-lyase (EC 4.2.1.17, 4.2.1.74), encoded by CNI00240.
- H(+) + NADH(2-) + 3-oxodecanoyl-CoA <-> (S)-3-hydroxydecanoyl-CoA + NAD(+) in the intracellular. (S)-hydroxydecanoyl-CoA:NAD+ oxidoreductase (EC 1.1.1.211, 1.1.1.35), encoded by CNC03600 or CNH00460 or CNI02410.
- H(+) + NADH(2-) + 3-oxooctanoyl-CoA <-> (S)-3-hydroxyoctanoyl-CoA + NAD(+) in the intracellular. (S)-hydroxyoctanoyl-CoA:NAD+ oxidoreductase (EC 1.1.1.211, 1.1.1.35), encoded by CNC03600 or CNH00460 or CNI02410.
- H2O + trans-oct-2-enoyl-CoA <-> (S)-3-hydroxyoctanoyl-CoA in the intracellular. (S)-Hydroxyoctanoyl-CoA hydro-lyase (EC 4.2.1.17, 4.2.1.74), encoded by CNI00240.
- H(+) + NADH(2-) + 3-oxohexanoyl-CoA <-> (S)-3-hydroxyhexanoyl-CoA + NAD(+) in the intracellular. (S)-hydroxyhexanoyl-CoA:NAD+ oxidoreductase (EC 1.1.1.211, 1.1.1.35), encoded by CNC03600 or CNH00460 or CNI02410.
- H2O + trans-hex-2-enoyl-CoA <-> (S)-3-hydroxyhexanoyl-CoA in the intracellular. (S)-Hydroxyhexanoyl-CoA hydro-lyase (EC 4.2.1.-, 4.2.1.17, 4.2.1.74), encoded by CNI00240.
- H(+) + NADH(2-) + acetoacetyl-CoA(4-) <-> (S)-3-hydroxybutanoyl-CoA(4-) + NAD(+) in the intracellular. (S)-3-Hydroxybutanoyl-CoA:NAD+ oxidoreductase (EC 1.1.1.157, 1.1.1.211, 1.1.1.35), encoded by CNC03600 or CNH00460 or CNI02410 or CNG04300.
- H2O + crotonoyl-CoA(4-) <-> (S)-3-hydroxybutanoyl-CoA(4-) in the intracellular. (S)-3-Hydroxybutanoyl-CoA hydro-lyase (EC 4.2.1.-, 4.2.1.116, 4.2.1.17, 4.2.1.55), encoded by CNI00240.
- H(+) + NADH(2-) + 3-oxolauroyl-CoA <-> (S)-3-hydroxylauroyl-CoA + NAD(+) in the intracellular. (S)-3-hydroxydodecanoyl-CoA:NAD+ oxidoreductase (EC 1.1.1.211, 1.1.1.35), encoded by CNC03600 or CNH00460 or CNI02410.
- H2O + trans-dodec-2-enoyl-CoA(4-) <-> (S)-3-hydroxylauroyl-CoA in the intracellular. (S)-3-Hydroxydodecanoyl-CoA hydro-lyase (EC 4.2.1.17, 4.2.1.74), encoded by CNI00240.
- H(+) + NADH(2-) + aldehyde <-> NAD(+) + a primary alcohol in the intracellular. primary_alcohol:NAD+ oxidoreductase (EC 1.1.1.1, 1.1.1.71), encoded by CNE00710 or CNG00600 or CNM01690.
- H(+) + NADH(2-) + 3-oxotetradecanoyl-CoA <-> (S)-3-hydroxytetradecanoyl-CoA + NAD(+) in the intracellular. (S)-3-Hydroxytetradecanoyl-CoA:NAD+ oxidoreductase (EC 1.1.1.211, 1.1.1.35), encoded by CNC03600 or CNH00460 or CNI02410.
- H2O + trans-tetradec-2-enoyl-CoA <-> (S)-3-hydroxytetradecanoyl-CoA in the intracellular. (S)-3-Hydroxytetradecanoyl-CoA hydro-lyase (EC 4.2.1.17, 4.2.1.74), encoded by CNI00240.
- H2O + aldehyde + NAD(+) <-> 2 H(+) + NADH(2-) + fatty acid anion in the intracellular. Aldehyde:NAD+ oxidoreductase (EC 1.2.1.3, 1.2.1.5), encoded by CNA07130 or CND02060 or CNF03900 or CNL05070 or CNM00220 or CNM00290.
- H(+) + NADH(2-) + 3-oxopalmitoyl-CoA(4-) <-> NAD(+) + (S)-3-hydroxypalmitoyl-CoA in the intracellular. (S)-3-Hydroxyhexadecanoyl-CoA:NAD+ oxidoreductase (EC 1.1.1.211, 1.1.1.35), encoded by CNC03600 or CNH00460 or CNI02410.
- H2O + (E)-hexadec-2-enoyl-CoA <-> (S)-3-hydroxypalmitoyl-CoA in the intracellular. (S)-3-Hydroxyhexadecanoyl-CoA hydro-lyase (EC 4.2.1.17, 4.2.1.74), encoded by CNI00240.
- H(+) + crotonoyl-CoA(4-) + FADH2 <-> H(+) + butanoyl-CoA + FAD in the intracellular. Butanoyl-CoA:oxygen 2-oxidoreductase (EC 1.3.3.6, 1.3.8.1, 1.3.8.7, 1.3.99.-, 1.3.99.2, 1.3.99.3), encoded by CNJ01190 or CNK00550 or CNG00320.
- CoA + 3-oxohexanoyl-CoA <-> acetyl-CoA(4-) + butanoyl-CoA in the intracellular. butanoyl-CoA:acetyl-CoA C-butanoyltransferase (EC 2.3.1.155, 2.3.1.16, 2.3.1.9), encoded by CNC05280 or CNA04700.
- CoA + 3-oxooctanoyl-CoA <-> acetyl-CoA(4-) + hexanoyl-CoA in the intracellular. Hexanoyl-CoA:acetyl-CoA C-acyltransferase (EC 2.3.1.155, 2.3.1.16, 2.3.1.9), encoded by CNA04700.
- CoA + 3-oxodecanoyl-CoA <-> acetyl-CoA(4-) + octanoyl-CoA(4-) in the intracellular. Octanoyl-CoA:acetyl-CoA C-acyltransferase (EC 2.3.1.155, 2.3.1.16, 2.3.1.9), encoded by CNA04700.
- CoA + 3-oxolauroyl-CoA <-> acetyl-CoA(4-) + decanoyl-CoA in the intracellular. Decanoyl-CoA:acetyl-CoA C-acyltransferase (EC 2.3.1.155, 2.3.1.16, 2.3.1.9), encoded by CNA04700.
- CoA + 3-oxotetradecanoyl-CoA <-> acetyl-CoA(4-) + lauroyl-CoA(4-) in the intracellular. Lauroyl-CoA:acetyl-CoA C-acyltransferase (EC 2.3.1.155, 2.3.1.16, 2.3.1.9), encoded by CNA04700.
- CoA + 3-oxopalmitoyl-CoA(4-) <-> acetyl-CoA(4-) + myristoyl-CoA(4-) in the intracellular. myristoyl-CoA:acetylCoA C-myristoyltransferase (EC 2.3.1.155, 2.3.1.16, 2.3.1.9), encoded by CNA04700.
- CoA + acetoacetyl-CoA(4-) <-> 2 acetyl-CoA(4-) in the intracellular. Acetyl-CoA:acetyl-CoA C-acetyltransferase (EC 2.3.1.16, 2.3.1.9), encoded by CNC05280.
- H(+) + myristoyl-CoA(4-) + FAD <-> H(+) + FADH2 + trans-tetradec-2-enoyl-CoA in the intracellular. Tetradecanoyl-CoA:(acceptor) 2,3-oxidoreductase (EC 1.3.3.6, 1.3.8.7, 1.3.8.8, 1.3.8.9, 1.3.99.-, 1.3.99.13, 1.3.99.3), encoded by CNJ01190 or CNK00550 or CNG00320.
- H(+) + lauroyl-CoA(4-) + FAD <-> H(+) + FADH2 + trans-dodec-2-enoyl-CoA(4-) in the intracellular. Lauroyl-CoA:(acceptor) 2,3-oxidoreductase (EC 1.3.3.6, 1.3.8.7, 1.3.8.8, 1.3.99.-, 1.3.99.13, 1.3.99.3), encoded by CNJ01190 or CNK00550 or CNG00320.
- H(+) + FADH2 + trans-dec-2-enoyl-CoA <-> H(+) + decanoyl-CoA + FAD in the intracellular. Decanoyl-CoA:(acceptor) 2,3-oxidoreductase (EC 1.3.3.6, 1.3.8.7, 1.3.8.8, 1.3.99.-, 1.3.99.13, 1.3.99.3), encoded by CNJ01190 or CNK00550 or CNG00320.
- H(+) + octanoyl-CoA(4-) + FAD <-> H(+) + FADH2 + trans-oct-2-enoyl-CoA in the intracellular. Octanoyl-CoA:oxygen 2-oxidoreductase (EC 1.3.3.6, 1.3.8.7, 1.3.8.8, 1.3.99.-, 1.3.99.13, 1.3.99.3), encoded by CNJ01190 or CNK00550 or CNG00320.
- H(+) + FADH2 + trans-hex-2-enoyl-CoA <-> H(+) + hexanoyl-CoA + FAD in the intracellular. Hexanoyl-CoA:(acceptor) 2,3-oxidoreductase (EC 1.3.3.6, 1.3.8.1, 1.3.8.7, 1.3.8.8, 1.3.99.-, 1.3.99.13, 1.3.99.2, 1.3.99.3), encoded by CNJ01190 or CNK00550 or CNG00320.
- H(+) + CO(2) + crotonoyl-CoA(4-) + FADH2 <-> 2 H(+) + glutaryl-CoA(5-) + FAD in the intracellular. Glutaryl-CoA:(acceptor) 2,3-oxidoreductase (decarboxylating) (EC 1.3.8.6, 1.3.99.7), encoded by CNG03020.
- H(+) + palmitoyl-CoA + FAD <-> H(+) + FADH2 + (E)-hexadec-2-enoyl-CoA in the intracellular. Palmitoyl-CoA:oxygen 2-oxidoreductase (EC 1.3.3.6, 1.3.8.7, 1.3.8.8, 1.3.8.9, 1.3.99.-, 1.3.99.13, 1.3.99.3), encoded by CNJ01190 or CNK00550 or CNG00320.
- diphosphate(3-) + AMP + palmitoyl-CoA <-> palmitate + CoA + ATP in the intracellular. Palmitate:CoA ligase (AMP-forming) (EC 6.2.1.12, 6.2.1.3), encoded by CNC00660 or CNI00710 or CNA00890.